Transport in Fusobacterium mortiferum ATCC 9817
Subsystem of 469616.30 (emmamglass/PATHGENN), a genome-scale metabolic model of Fusobacterium mortiferum ATCC 9817. It holds 43 reactions.
The model file names no subsystems; reactions are grouped by the subsystem or pathway that their identifiers have in BiGG, VMH, KEGG or MetaCyc, so a group may be only a fragment of its pathway.

1. Riboflavin permease
   Riboflavin [extracellular] <=> Riboflavin [cytosol]

2. L-tyrosine transport via diffusion (extracellular to periplasm)
   L-Tyrosine [extracellular] <=> L-Tyrosine [cytosol]

3. deoxycytidine transport via diffusion (extracellular to periplasm)
   Deoxycytidine [extracellular] <=> Deoxycytidine [cytosol]

4. Abc-Type Manganese Permease Complex, EC 3.6.3.35, 3.A.1.15.-, 7.2.2.c
   Mn2+ [extracellular] + H2O [extracellular] + ATP [cytosol] <=> Mn2+ [cytosol] + ADP [cytosol] + Phosphate [cytosol] + H+ [cytosol]

5. Light_rxn_2
   3 Phosphate [extracellular] + 14 H+ [extracellular] + 3 ADP [cytosol] <=> 3 H2O [cytosol] + 3 ATP [cytosol] + 11 H+ [cytosol]

6. tryptophan uptake
   L-Tryptophan [extracellular] <=> L-Tryptophan [cytosol]

7. Cotransport of L-methionine and H+
   2 L-Methionine [extracellular] + 2 H+ [extracellular] <=> 2 L-Methionine [cytosol] + 2 H+ [cytosol]

8. Trithionate Reductase
   Trithionate [extracellular] + Menaquinol 8 [extracellular] <=> Menaquinone 8 [cytosol] + Sulfite [cytosol] + H2S2O3 [cytosol]

9. sulfate transport exchange via proton symport
   H+ [extracellular] + Sulfite [extracellular] <=> H+ [cytosol] + Sulfite [cytosol]

10. Tetrathionate Reductase
   Tetrathionate [extracellular] + methymenaquinol 7 [extracellular] <=> 2 H2S2O3 [cytosol] + methylmenaquinone 7 [cytosol]

11. Sulfite Reductase (methylmenaquinone)
   Sulfite [extracellular] + 3 methymenaquinol 7 [extracellular] <=> 3 methylmenaquinone 7 [cytosol] + 3 H2O [cytosol] + H2S [cytosol]

12. Rxnbwi-115367.Ce
   Co2+ [extracellular] + H2O [extracellular] + ATP [cytosol] <=> ADP [cytosol] + Phosphate [cytosol] + H+ [cytosol] + Co2+ [cytosol]

13. Chloride/Proton Antiport
   2 Cl- [extracellular] + H+ [extracellular] <=> H+ [cytosol] + 2 Cl- [cytosol]

14. Nonpolar-Amino-Acid-Transporting Atpase, EC 3.6.3.22
   L-Valine [extracellular] + H2O [extracellular] + ATP [cytosol] => ADP [cytosol] + Phosphate [cytosol] + H+ [cytosol] + L-Valine [cytosol]

15. Cotransport of L-phenylalanine and H+
   2 L-Phenylalanine [extracellular] + 2 H+ [extracellular] <=> 2 L-Phenylalanine [cytosol] + 2 H+ [cytosol]

16. Folate Transport (Plasma Membrane)
   Folate [extracellular] <=> Folate [cytosol]

17. -
   L-Glutamate [extracellular] + L-Proline [extracellular] <=> L-Glutamate [cytosol] + L-Proline [cytosol]

18. Cotransport of L-leucine and H+
   2 H+ [extracellular] + 2 L-Leucine [extracellular] <=> 2 H+ [cytosol] + 2 L-Leucine [cytosol]

19. Trans-Rxnavi-26433.Ce.Brachyexp.2-Deoxyribose_2-Deoxyribose
   Thyminose [extracellular] <=> Thyminose [cytosol]

20. Oxaloacetate Decarboxylase (na pump)
   Oxaloacetate [extracellular] + H+ [extracellular] + 2 Na+ [extracellular] <=> CO2 [cytosol] + Pyruvate [cytosol] + 2 Na+ [cytosol]

21. JM_Cre_733
   Oxaloacetate [extracellular] + H+ [extracellular] + Citrate [extracellular] <=> Oxaloacetate [cytosol] + H+ [cytosol] + Citrate [cytosol]

22. Nitrite reductase (Menaquinol-8)
   Nitrite [extracellular] + H+ [extracellular] + 3 Menaquinol 8 [extracellular] => 2 H2O [cytosol] + NH3 [cytosol] + 3 Menaquinone 8 [cytosol]

23. calcium efflux  via ABC system, EC 3.6.3.-, 3.6.3.8, 7.2.2.h
   H2O [extracellular] + ATP [cytosol] + Ca2+ [extracellular] <=> ADP [cytosol] + Phosphate [cytosol] + Ca2+ [cytosol] + H+ [cytosol]

24. TRANS-RXN-227.cm
   Citrulline [extracellular] <=> Citrulline [cytosol]

25. adenosine transport via diffusion (extracellular to periplasm)
   Adenosine [extracellular] <=> Adenosine [cytosol]

26. Cotransport of L-histidine and H+
   2 H+ [extracellular] + 2 L-Histidine [extracellular] <=> 2 H+ [cytosol] + 2 L-Histidine [cytosol]

27. Vitamin B6 Transport (Plasma Membrane)
   Pyridoxol [extracellular] <=> Pyridoxol [cytosol]

28. Biotin ABC transporter
   BIOT [extracellular] + H2O [extracellular] + ATP [cytosol] => ADP [cytosol] + Phosphate [cytosol] + H+ [cytosol] + BIOT [cytosol]

29. Pantothenate transport via diffusion (extracellular to periplasm)
   PAN [extracellular] <=> PAN [cytosol]

30. Cotransport of L-cysteine and H+
   2 H+ [extracellular] + 2 L-Cysteine [extracellular] <=> 2 H+ [cytosol] + 2 L-Cysteine [cytosol]

31. Light_rxn_1
   2 NADPH [cytosol] + O2 [cytosol] + 14 H+ [cytosol] => 2 H2O [extracellular] + 2 NADP [cytosol] + 12 H+ [extracellular]

32. magnesium transport in/out via permease (no H+), EC 1.A.35.-.-
   Mg [extracellular] <=> Mg [cytosol]

33. Thiamine Transport Via Abc System, EC 7.6.2.p
   Thiamin [extracellular] + H2O [extracellular] + ATP [cytosol] => ADP [cytosol] + Phosphate [cytosol] + H+ [cytosol] + Thiamin [cytosol]

34. Monosaccharide-Transporting Atpase, EC 3.6.3.17
   Thyminose [extracellular] + H2O [extracellular] + ATP [cytosol] => ADP [cytosol] + Phosphate [cytosol] + H+ [cytosol] + Thyminose [cytosol]

35. Cotransport of L-alanine and H+
   2 L-Alanine [extracellular] + 2 H+ [extracellular] <=> 2 L-Alanine [cytosol] + 2 H+ [cytosol]

36. D-Glucose Transport Via Pep:Pyr Pts
   D-Glucose [extracellular] + Phosphoenolpyruvate [cytosol] => Pyruvate [cytosol] + D-glucose-6-phosphate [cytosol]

37. Trans-Rxnbwi-115637.Ce.Maizeexp.Ile_Ile
   H+ [extracellular] + L-Isoleucine [extracellular] <=> H+ [cytosol] + L-Isoleucine [cytosol]

38. Cotransport of L-serine and H+
   2 L-Serine [extracellular] + 2 H+ [extracellular] <=> 2 L-Serine [cytosol] + 2 H+ [cytosol]

39. L-threonine transport via diffusion (extracellular to periplasm)
   L-Threonine [extracellular] <=> L-Threonine [cytosol]

40. Trans-Rxnbwi-115637.Ce.Maizeexp.Asn_Asn
   H+ [extracellular] + L-Asparagine [extracellular] <=> H+ [cytosol] + L-Asparagine [cytosol]

41. sodium independent glutamine/arginine exchange
   L-Arginine [extracellular] + L-Glutamine [extracellular] <=> L-Arginine [cytosol] + L-Glutamine [cytosol]

42. L-Lysine Transport Out Via Proton Antiport Reversible
   L-Lysine [extracellular] + H+ [extracellular] <=> L-Lysine [cytosol] + H+ [cytosol]

43. Cotransport of L-glycine and H+
   2 Glycine [extracellular] + 2 H+ [extracellular] <=> 2 Glycine [cytosol] + 2 H+ [cytosol]